Published model iVM679: Galactose metabolism
Organism: an organism that the file does not name
3 reactions.
The model file names no subsystems; reactions are grouped by the subsystem or pathway that their identifiers have in BiGG, VMH, KEGG or MetaCyc, so a group may be only a fragment of its pathway.

- g1p + h + utp <-> ppi + udpg in the cytoplasm. UTP-glucose-1-phosphate uridylyltransferase, no gene assigned.
- atp + gal -> adp + gal1p + h in the cytoplasm. galactokinase, no gene assigned.
- gal1p + h + utp -> ppi + udpgal in the cytoplasm. galactose-1-phosphate uridylyltransferase (irreversible), no gene assigned.